Cholesterol metabolism in Mus musculus (part 2 of 2)
Subsystem of mCADRE_iMiceBrain (BaloniLab/iMiceBrain), a genome-scale metabolic model of Mus musculus. It holds 184 reactions and 32 genes.

105. C-4 methyl sterol oxidase
   3-Keto-4-Methylzymosterol + Nicotinamide Adenine Dinucleotide + Oxygen => Proton + Carbon Dioxide + Nicotinamide Adenine Dinucleotide - Reduced + Zymosterol Intermediate 2  (endoplasmic_reticulum)
   Genes: Msmo1 or Nsdhl
   MetaNetX MNXR96420

106. C-3 sterol dehydrogenase (4-methylzymosterol), EC 5.3.3.1
   4Alpha-Methylzymosterol-4-Carboxylate + Nicotinamide Adenine Dinucleotide => Proton + 3-Keto-4-Methylzymosterol + Carbon Dioxide + Nicotinamide Adenine Dinucleotide - Reduced  (endoplasmic_reticulum)
   Genes: Nsdhl
   MetaNetX MNXR96410

107. Hydroxymethylglutaryl CoA synthase, EC 2.3.3.10
   Water + Acetyl Coenzyme A + Acetoacetyl Coenzyme A => Proton + Coenzyme A + Hydroxymethylglutaryl Coenzyme A  (cytoplasm)
   Genes: Hmgcs1
   MetaNetX MNXR100660

108. Hydroxymethylglutaryl CoA reductase, EC 1.1.1.34
   2 Nicotinamide Adenine Dinucleotide Phosphate + Coenzyme A + (R)-Mevalonate <=> 2 Proton + 2 Nicotinamide Adenine Dinucleotide Phosphate - Reduced + Hydroxymethylglutaryl Coenzyme A  (cytoplasm)
   Genes: Hmgcr
   MetaNetX MNXR100659

109. Squalene synthase, EC 2.5.1.21
   Proton + Nicotinamide Adenine Dinucleotide Phosphate - Reduced + 2 Farnesyl Diphosphate => Nicotinamide Adenine Dinucleotide Phosphate + 2 Diphosphate + Squalene  (endoplasmic_reticulum)
   Genes: Fdft1
   Rhea 32295, 32296; KEGG R06223; MetaNetX MNXR104529

110. Squalene epoxidase  endoplasmic reticular  NADP, EC 1.14.13.132, 1.14.14.17, 1.14.99.7
   Proton + Nicotinamide Adenine Dinucleotide Phosphate - Reduced + Oxygen + Squalene => Nicotinamide Adenine Dinucleotide Phosphate + Water + Squalene 2,3-Epoxide  (endoplasmic_reticulum)
   Genes: Sqle
   KEGG R02874; MetaNetX MNXR104447

111. Lanosterol synthase, EC 5.4.99.7
   Squalene 2,3-Epoxide => Lanosterol  (endoplasmic_reticulum)
   Genes: Lss
   Rhea 14621, 14622; KEGG R03199; MetaNetX MNXR101117

112. Cytochrome P450 lanosterol 14-alpha-demethylase
   2 Proton + 3 Nicotinamide Adenine Dinucleotide Phosphate - Reduced + 3 Oxygen + Lanosterol => 4,4-Dimethyl-5Alpha-Cholesta-8,14,24-Trien-3Beta-Ol + 3 Nicotinamide Adenine Dinucleotide Phosphate + 4 Water + Formate  (endoplasmic_reticulum)
   Genes: Cyp51
   MetaNetX MNXR101115

113. C-14 sterol reductase
   Proton + 4,4-Dimethyl-5Alpha-Cholesta-8,14,24-Trien-3Beta-Ol + Nicotinamide Adenine Dinucleotide Phosphate - Reduced => 14-Demethyllanosterol + Nicotinamide Adenine Dinucleotide Phosphate  (endoplasmic_reticulum)
   Genes: Tm7sf2
   MetaNetX MNXR96383

114. (S)-3-Hydroxy-3-methylglutaryl-CoA acetoacetyl-CoA-lyase (CoA-acetylating) Synthesis and degradation of ketone bodies / Valine, leucine and isoleucine degradation / Butanoate metabolism EC:2.3.3.10
   Proton + Coenzyme A + Hydroxymethylglutaryl Coenzyme A <=> Acetyl Coenzyme A + Acetoacetyl Coenzyme A + Water  (peroxisome)
   Genes: Hmgcs1
   MetaNetX MNXR100660

115. Acetyl-CoA:acetyl-CoA C-acetyltransferase, EC 2.3.1.9
   2 Acetyl Coenzyme A => Acetoacetyl Coenzyme A + Coenzyme A  (peroxisome)
   Genes: Acat3 or Acat2
   Rhea 21036, 21037; KEGG R00238; MetaNetX MNXR95194

116. Lecithin-Cholesterol Acyltransferase, Formation of 1-Myristoylglycerophosphocholine
   Cholesterol + Phosphatidylcholine => Cholesterol Ester + 1-Myristoylglycerophosphocholine  (extracellular)
   Genes: Lcat

117. Lecithin-Cholesterol Acyltransferase, Formation of 1-Oleoylglycerophosphocholine (Delta 9)
   Cholesterol + Phosphatidylcholine => Cholesterol Ester + 1-Oleoylglycerophosphocholine (Delta 9)  (extracellular)
   Genes: Lcat

118. Lecithin-Cholesterol Acyltransferase, Formation of 1-Oleoylglycerophosphoethanolamine (Delta 9)
   Cholesterol + Phosphatidylethanolamine => Cholesterol Ester + 1-Oleoylglycerophosphoethanolamine (Delta 9)  (extracellular)
   Genes: Lcat

119. Lecithin-Cholesterol Acyltransferase, Formation of 1-Palmitoleoylglycerophosphocholine (Delta 9)
   Cholesterol + Phosphatidylcholine => Cholesterol Ester + 1-Palmitoleoylglycerophosphocholine (Delta 9)  (extracellular)
   Genes: Lcat

120. Lecithin-Cholesterol Acyltransferase, Formation of 1-Palmitoylglycerophosphocholine
   Cholesterol + Phosphatidylcholine => Cholesterol Ester + 1-Palmitoylglycerophosphocholine  (extracellular)
   Genes: Lcat

121. Lecithin-Cholesterol Acyltransferase, Formation of 1-Palmitoylglycerophosphoethanolamine
   Cholesterol + Phosphatidylethanolamine => Cholesterol Ester + 1-Palmitoylglycerophosphoethanolamine  (extracellular)
   Genes: Lcat

122. Lecithin-Cholesterol Acyltransferase, Formation of 1-Palmitoylglycerophosphoinositol
   Cholesterol + 1-Phosphatidyl-1D-Myo-Inositol => Cholesterol Ester + 1-Palmitoylglycerophosphoinositol  (extracellular)
   Genes: Lcat

123. Lecithin-Cholesterol Acyltransferase, Formation of 1-Stearoylglycerophosphocholine
   Cholesterol + Phosphatidylcholine => Cholesterol Ester + 1-Stearoylglycerophosphocholine  (extracellular)
   Genes: Lcat

124. Lecithin-Cholesterol Acyltransferase, Formation of 1-Stearoylglycerophosphoethanolamine
   Cholesterol + Phosphatidylethanolamine => Cholesterol Ester + 1-Stearoylglycerophosphoethanolamine  (extracellular)
   Genes: Lcat

125. Lecithin-Cholesterol Acyltransferase, Formation of 1-Stearoylglycerophosphoinositol
   Cholesterol + 1-Phosphatidyl-1D-Myo-Inositol => Cholesterol Ester + 1-Stearoylglycerophosphoinositol  (extracellular)
   Genes: Lcat

126. Lecithin-Cholesterol Acyltransferase, Formation of 2-Linoleoylglycerophosphocholine
   Cholesterol + Phosphatidylcholine => Cholesterol Ester + 2-Linoleoylglycerophosphocholine  (extracellular)
   Genes: Lcat

127. Lecithin-Cholesterol Acyltransferase, Formation of 2-Linoleoylglycerophosphoethanolamine
   Cholesterol + Phosphatidylethanolamine => Cholesterol Ester + 2-Linoleoylglycerophosphoethanolamine  (extracellular)
   Genes: Lcat

128. Lecithin-Cholesterol Acyltransferase, Formation of 2-Oleoylglycerophosphocholine
   Cholesterol + Phosphatidylcholine => Cholesterol Ester + 2-Oleoylglycerophosphocholine  (extracellular)
   Genes: Lcat

129. Lecithin-Cholesterol Acyltransferase, Formation of 2-Palmitoylglycerophosphocholine
   Cholesterol + Phosphatidylcholine => Cholesterol Ester + 2-Palmitoylglycerophosphocholine  (extracellular)
   Genes: Lcat

130. Lecithin-Cholesterol Acyltransferase, Formation of 2-Stearoylglycerophosphocholine
   Cholesterol + Phosphatidylcholine => Cholesterol Ester + 2-Stearoylglycerophosphocholine  (extracellular)
   Genes: Lcat

131. Lecithin-Cholesterol Acyltransferase, Formation of Cholesterol-Ester (18:3)
   Cholesterol + Phosphatidylcholine => 1-Acyl-Sn-Glycero-3-Phosphocholine + 1-Gamma-Linolenoyl-Cholesterol, Cholesterol-Ester (18:3, Delta 6, 9, 12)  (extracellular)
   Genes: Lcat

132. Lecithin-Cholesterol Acyltransferase, Formation of Cholesterol-Ester (18:1)
   Cholesterol + Phosphatidylcholine => 1-Acyl-Sn-Glycero-3-Phosphocholine + 1-Vaccenoyl-Cholesterol, Cholesterol-Ester (18:1, Delta 11)  (extracellular)
   Genes: Lcat

133. Lecithin-Cholesterol Acyltransferase, Formation of Cholesterol-Ester (20:4)
   Cholesterol + Phosphatidylcholine => 1-Acyl-Sn-Glycero-3-Phosphocholine + Cholesteryl Arachidonate, Cholesterol-Ester (20:4, Delta 5,8,11,14)  (extracellular)
   Genes: Lcat

134. Lecithin-Cholesterol Acyltransferase, Formation of 1-Pentadecanoylglycerophosphocholine
   Cholesterol + Phosphatidylcholine => Cholesterol Ester + 1-Pentadecanoylglycerophosphocholine, Sn1-Lpc (15:0)  (extracellular)
   Genes: Lcat

135. Lecithin-Cholesterol Acyltransferase, Formation of 1-Arachidonoylglycerophosphocholine
   Cholesterol + Phosphatidylcholine => Cholesterol Ester + 1-Arachidonoyl-Glycero-3-Phosphocholine  (extracellular)
   Genes: Lcat

136. Lecithin-Cholesterol Acyltransferase, Formation of 1-Octadeca-Trienoylglycerophosphocholine
   Cholesterol + Phosphatidylcholine => Cholesterol Ester + 1-Octadeca-Trienoylglycerophosphocholine, Sn1-Lpc (18:3, Delta 9, 12, 15)  (extracellular)
   Genes: Lcat

137. Lecithin-Cholesterol Acyltransferase, Formation of 1-Octadeca-Trienoylglycerophosphocholine (Delta 6, 9, 12)
   Cholesterol + Phosphatidylcholine => Cholesterol Ester + 1-Octadeca-Trienoylglycerophosphocholine, Sn1-Lpc (18:3, Delta 6, 9, 12)  (extracellular)
   Genes: Lcat

138. Lecithin-Cholesterol Acyltransferase, Formation of 1-NoNADecanoylglycerophosphocholine
   Cholesterol + Phosphatidylcholine => Cholesterol Ester + 1-Nonadecanoylglycerophosphocholine, Sn1-Lpc (19:0)  (extracellular)
   Genes: Lcat

139. Lecithin-Cholesterol Acyltransferase, Formation of 1-Eicosenoylglycerophosphocholine (Delta 11)
   Cholesterol + Phosphatidylcholine => Cholesterol Ester + 1-Eicosenoylglycerophosphocholine (Delta 11) ,Sn1-Lpc (20:1)  (extracellular)
   Genes: Lcat

140. Lecithin-Cholesterol Acyltransferase, Formation of 1-Eicosatetraenoylglycerophosphocholine (Delta 8, 11, 14, 17)
   Cholesterol + Phosphatidylcholine => Cholesterol Ester + 1-Eicosatetraenoylglycerophosphocholine (Delta 8, 11, 14, 17), Sn1-Lpc (20:4)  (extracellular)
   Genes: Lcat

141. Lecithin-Cholesterol Acyltransferase, Formation of 1-Eicosapentenoylglycerophosphocholine (Delta 5, 8, 11, 14, 17)
   Cholesterol + Phosphatidylcholine => Cholesterol Ester + 1-Eicosapentenoylglycerophosphocholine (Delta 5, 8, 11, 14, 17), Sn1-Lpc (20:5)  (extracellular)
   Genes: Lcat

142. Lecithin-Cholesterol Acyltransferase, Formation of 1-Docosatetraenoylglycerophosphocholine (Delta 7, 10, 13, 16)
   Cholesterol + Phosphatidylcholine => Cholesterol Ester + 1-Docosatetraenoylglycerophosphocholine (Delta 7, 10, 13, 16), Sn1-Lpc (22:4)  (extracellular)
   Genes: Lcat

143. Lecithin-Cholesterol Acyltransferase, Formation of 1-Docosapentenoylglycerophosphocholine (Delta 7, 10, 13, 16, 19)
   Cholesterol + Phosphatidylcholine => Cholesterol Ester + 1-Docosapentenoylglycerophosphocholine (Delta 7, 10, 13, 16, 19), Sn1-Lpc (22:5)-W3  (extracellular)
   Genes: Lcat

144. Lecithin-Cholesterol Acyltransferase, Formation of 1-Docosapentenoylglycerophosphocholine (Delta 4, 7, 10, 13, 16)
   Cholesterol + Phosphatidylcholine => Cholesterol Ester + 1-Docosapentenoylglycerophosphocholine (Delta 4, 7, 10, 13, 16), Sn1-Lpc (22:5)-W6  (extracellular)
   Genes: Lcat

145. Lecithin-Cholesterol Acyltransferase, Formation of 1-Docosahexenoylglycerophosphocholine (Delta 4, 7, 10, 13, 16, 19)
   Cholesterol + Phosphatidylcholine => Cholesterol Ester + 1-Docosahexenoylglycerophosphocholine (Delta 4, 7, 10, 13, 16, 19), Sn1-Lpc (22:6)  (extracellular)
   Genes: Lcat

146. Lecithin-Cholesterol Acyltransferase, Formation of 1-Arachidonoylglycerophosphoethanolamine
   Cholesterol + Phosphatidylethanolamine => Cholesterol Ester + 1-Arachidonoyl-Sn-Glycero-3-Phosphoethanolamine  (extracellular)
   Genes: Lcat

147. Lecithin-Cholesterol Acyltransferase, Formation of 1-Eicosatrienoylglycerophosphoethanolamine (Delta 11, 14, 17)
   Cholesterol + Phosphatidylethanolamine => Cholesterol Ester + 1-Eicosatrienoylglycerophosphoethanolamine (Delta 11, 14, 17), Lpe (20:3)  (extracellular)
   Genes: Lcat

148. Lecithin-Cholesterol Acyltransferase, Formation of 1-Docosahexenoylglyceroethanolamine (Delta 4, 7, 10, 13, 16, 19)
   Cholesterol + Phosphatidylethanolamine => Cholesterol Ester + 1-Docosahexenoylglyceroethanolamine (Delta 4, 7, 10, 13, 16, 19), Lpe (22:6)  (extracellular)
   Genes: Lcat

149. Lecithin-Cholesterol Acyltransferase, Formation of 1-Docosatetraenoyglycerophosphoethanolamine (22:4, Delta 7, 10, 13, 16)
   Cholesterol + Phosphatidylethanolamine => Cholesterol Ester + 1-Docosatetraenoyglycerophosphoethanolamine (22:4, Delta 7, 10, 13, 16)  (extracellular)
   Genes: Lcat

150. Lecithin-Cholesterol Acyltransferase, Formation of 1-Dihomo-Linolenoylglycerophosphoethanolamine (20:3, Delta 8, 11, 14)
   Cholesterol + Phosphatidylethanolamine => Cholesterol Ester + 1-Dihomo-Linolenoylglycerophosphoethanolamine (20:3, Delta 8, 11, 14)  (extracellular)
   Genes: Lcat

151. Lecithin-Cholesterol Acyltransferase, Formation of 1-Didecanoylglycerophosphoethanolamine (C12:0 Pe)
   Cholesterol + Phosphatidylethanolamine => Cholesterol Ester + 1-Didecanoylglycerophosphoethanolamine (C12:0 Pe)  (extracellular)
   Genes: Lcat

152. Lecithin-Cholesterol Acyltransferase, Formation of 1-Myristoylglycerophosphoethanolamine (C14:0 Pe)
   Cholesterol + Phosphatidylethanolamine => Cholesterol Ester + 1-Myristoylglycerophosphoethanolamine (C14:0 Pe)  (extracellular)
   Genes: Lcat

153. Lecithin-Cholesterol Acyltransferase, Formation of 1-Hexadecenoylglycerophosphoethanolamine (C16:1 Pe, Delta 9)
   Cholesterol + Phosphatidylethanolamine => Cholesterol Ester + 1-Hexadecenoylglycerophosphoethanolamine (C16:1 Pe, Delta 9)  (extracellular)
   Genes: Lcat

154. Lecithin-Cholesterol Acyltransferase, Formation of 1-Tridecanoylglycerophosphoethanolamine (C13:0 Pe)
   Cholesterol + Phosphatidylethanolamine => Cholesterol Ester + 1-Tridecanoylglycerophosphoethanolamine (C13:0 Pe)  (extracellular)
   Genes: Lcat

155. Lecithin-Cholesterol Acyltransferase, Formation of 1-Pentadecanoylglycerophosphoethanolamine (C15:0 Pe)
   Cholesterol + Phosphatidylethanolamine => Cholesterol Ester + 1-Pentadecanoylglycerophosphoethanolamine (C15:0 Pe)  (extracellular)
   Genes: Lcat

156. Lecithin-Cholesterol Acyltransferase, Formation of 1-Heptadecanoylglycerophosphoethanolamine (C17:0 Pe)
   Cholesterol + Phosphatidylethanolamine => Cholesterol Ester + 1-Heptadecanoylglycerophosphoethanolamine (C17:0 Pe)  (extracellular)
   Genes: Lcat

157. Lecithin-Cholesterol Acyltransferase, Formation of 1-Dihomo-Linolenoylglycerophosphocholine (20:3, Delta 8, 11, 14)
   Cholesterol + Phosphatidylcholine => Cholesterol Ester + 1-Dihomo-Linolenoylglycerophosphocholine (20:3, Delta 8, 11, 14), Lysopc A C20:3  (extracellular)
   Genes: Lcat

158. Lecithin-Cholesterol Acyltransferase, Formation of 1-Arachidonoylglycerophosphoinositol
   Cholesterol + 1-Phosphatidyl-1D-Myo-Inositol => Cholesterol Ester + 1-Arachidonoylglycerophosphoinositol  (extracellular)
   Genes: Lcat

159. Lecithin-Cholesterol Acyltransferase, Formation of 1-1-Lignocericylglycerophosphocholine (24:0)
   Cholesterol + Phosphatidylcholine => Cholesterol Ester + 1-Lignocericylglycerophosphocholine (24:0), Lysopc A C24  (extracellular)
   Genes: Lcat

160. Lecithin-Cholesterol Acyltransferase, Formation of Lysopc A C26:1 (Delta 5)
   Cholesterol + Phosphatidylcholine => Cholesterol Ester + Lysopc A C26:1 (Delta 5)  (extracellular)
   Genes: Lcat

161. Lecithin-Cholesterol Acyltransferase, Formation of Lysopc A C28:1 (Delta 5)
   Cholesterol + Phosphatidylcholine => Cholesterol Ester + Lysopc A C28:1 (Delta 5)  (extracellular)
   Genes: Lcat

162. Lecithin-Cholesterol Acyltransferase, Formation of Lysopc A C28:0
   Cholesterol + Phosphatidylcholine => Cholesterol Ester + Lysopc A C28:0  (extracellular)
   Genes: Lcat

163. Lecithin-Cholesterol Acyltransferase, Formation of 1-Docosahexaenoylglycerophosphocholine
   Cholesterol + Phosphatidylcholine => Cholesterol Ester + 1-Docosahexaenoylglycerophosphocholine  (extracellular)
   Genes: Lcat

164. Lecithin-Cholesterol Acyltransferase, Formation of 1-Eicosadienoylglycerophosphocholine (Delta 11, 14)
   Cholesterol + Phosphatidylcholine => Cholesterol Ester + 1-Eicosadienoylglycerophosphocholine (Delta 11,14)  (extracellular)
   Genes: Lcat

165. Lecithin-Cholesterol Acyltransferase, Formation of 1-Eicosatrienoylglycerophosphocholine (Delta 11, 14, 17)
   Cholesterol + Phosphatidylcholine => Cholesterol Ester + 1-Eicosatrienoylglycerophosphocholine (Delta 11, 14, 17)  (extracellular)
   Genes: Lcat

166. Lecithin-Cholesterol Acyltransferase, Formation of 1-Heptadecanoylglycerophosphocholine
   Cholesterol + Phosphatidylcholine => Cholesterol Ester + 1-Heptadecanoylglycerophosphocholine  (extracellular)
   Genes: Lcat

167. Lecithin-Cholesterol Acyltransferase, Formation of 1-Linoleoylglycerophosphocholine (Delta 9, 12)
   Cholesterol + Phosphatidylcholine => Cholesterol Ester + 1-Linoleoylglycerophosphocholine (Delta 9,12)  (extracellular)
   Genes: Lcat

168. Lecithin-Cholesterol Acyltransferase, Formation of 1-Linoleoylglycerophosphoethanolamine (Delta 9, 12)
   Cholesterol + Phosphatidylethanolamine => Cholesterol Ester + 1-Linoleoylglycerophosphoethanolamine (Delta 9,12)  (extracellular)
   Genes: Lcat

169. Hydrolysis of 1-Gamma-Linolenoyl-Cholesterol, Cholesterol-Ester (18:3, Delta 6, 9, 12)
   Water + 1-Gamma-Linolenoyl-Cholesterol, Cholesterol-Ester (18:3, Delta 6, 9, 12) => Proton + Cholesterol + Gamma-Linolenate  (lysosome)
   Genes: Lipa or Cel

170. Hydrolysis of 1-Linoleoyl-Cholesterol, Cholesterol-Ester (18:2, Delta 9, 12)
   Water + 1-Linoleoyl-Cholesterol, Cholesterol-Ester (18:2, Delta 9, 12) => Proton + Cholesterol + Linoleate  (lysosome)
   Genes: Lipa or Cel

171. Hydrolysis of 1-Timnodnoyl-Cholesterol, Cholesterol-Ester (20:5, Delta 5, 8, 11, 14, 17)
   Water + 1-Timnodnoyl-Cholesterol, Cholesterol-Ester (20:5, Delta 5,8,11,14,17) => Proton + Cholesterol + Timnodonic Acid C20:5, N-3  (lysosome)
   Genes: Lipa or Cel

172. Hydrolysis of Cholesteryl Docosahexanoate, Cholesterol-Ester (22:6, Delta 4, 7, 10, 13, 16, 19)
   Water + Cholesteryl Docosahexanoate, Cholesterol-Ester (22:6, Delta 4,7,10,13,16,19) => Proton + Cholesterol + Cervonic Acid, C22:6 N-3  (lysosome)
   Genes: Lipa or Cel

173. Dimethylallyltranstransferase, EC 2.5.1.1
   Isopentenyl Diphosphate + Dimethylallyl Diphosphate => Diphosphate + Geranyl Diphosphate  (cytoplasm)
   Genes: Ggps1
   Rhea 22408, 22409; KEGG R01658; MetaNetX MNXR97512

174. Geranyltranstransferase, EC 2.5.1.10
   Isopentenyl Diphosphate + Geranyl Diphosphate => Diphosphate + Farnesyl Diphosphate  (cytoplasm)
   Genes: Ggps1
   Rhea 19361, 19362; KEGG R02003; MetaNetX MNXR99634

175. Cholesterol:NADP+ Delta7-Oxidoreductase
   Proton + Nicotinamide Adenine Dinucleotide Phosphate - Reduced + Cholesta-5,7-Dien-3Beta-Ol => Nicotinamide Adenine Dinucleotide Phosphate + Cholesterol  (cytoplasm)
   Genes: Dhcr7

176. Hydroxymethylglutaryl CoA reductase (ir), EC 1.1.1.34
   2 Proton + Hydroxymethylglutaryl Coenzyme A + 2 Nicotinamide Adenine Dinucleotide Phosphate - Reduced => Coenzyme A + 2 Nicotinamide Adenine Dinucleotide Phosphate + (R)-Mevalonate  (peroxisome)
   Genes: Hmgcr
   MetaNetX MNXR100659

177. Mevalonate kinase (atp), EC 2.7.1.36
   Adenosine Triphosphate + (R)-Mevalonate => Proton + Adenosine Diphosphate + (R)-5-Phosphonatomevalonate  (peroxisome)
   Genes: Mvk
   Rhea 17065, 17066; KEGG R02245; MetaNetX MNXR101495

178. Phosphomevalonate kinase, EC 2.7.4.2
   Adenosine Triphosphate + (R)-5-Phosphonatomevalonate => Adenosine Diphosphate + (R)-5-Diphosphomevalonate  (peroxisome)
   Genes: Pmvk
   Rhea 16341, 16342; KEGG R03245; MetaNetX MNXR103043

179. Diphosphomevalonate decarboxylase, EC 4.1.1.33
   Adenosine Triphosphate + (R)-5-Diphosphomevalonate => Adenosine Diphosphate + Carbon Dioxide + Isopentenyl Diphosphate + Orthophosphate  (peroxisome)
   Genes: Mvd
   Rhea 23732, 23733; KEGG R01121; MetaNetX MNXR97776

180. Dimethylallyltranstransferase, EC 2.5.1.1
   Dimethylallyl Diphosphate + Isopentenyl Diphosphate => Geranyl Diphosphate + Diphosphate  (peroxisome)
   Genes: Fdps
   Rhea 22408, 22409; KEGG R01658; MetaNetX MNXR97512

181. Geranyltranstransferase, EC 2.5.1.10
   Isopentenyl Diphosphate + Geranyl Diphosphate => Diphosphate + Farnesyl Diphosphate  (peroxisome)
   Genes: Fdps
   Rhea 19361, 19362; KEGG R02003; MetaNetX MNXR99634

182. Isopentenyl-diphosphate D-isomerase, EC 5.3.3.2
   Isopentenyl Diphosphate <=> Dimethylallyl Diphosphate  (peroxisome)
   Genes: Idi1 or Idi2
   Rhea 23284, 23285; KEGG R01123; MetaNetX MNXR100796

183. Hydroxymethylglutaryl CoA synthase  mitochondrial, EC 2.3.3.10
   Water + Acetyl Coenzyme A + Acetoacetyl Coenzyme A => Proton + Coenzyme A + Hydroxymethylglutaryl Coenzyme A  (mitochondrion)
   Genes: Hmgcs2
   MetaNetX MNXR100660

184. Hydroxymethylglutaryl-CoA lyase, EC 4.1.3.4
   Hydroxymethylglutaryl Coenzyme A => Acetyl Coenzyme A + Acetoacetate  (mitochondrion)
   Genes: Hmgcl or Hmgcll1
   MetaNetX MNXR100662